One subsystem of Path2Models BMID000000140545, a genome-scale metabolic model of Haloferax volcanii (strain ATCC 29605 / DSM 3757 / JCM 8879 / NBRC 14742 / NCIMB 2012 / VKM B-1768 / DS2): 13 reactions and 25 genes.
The model assigns no subsystems; reactions are grouped by the KEGG pathway of their KEGG reaction, so a group may be only a fragment of its pathway. Arrows are two-way because the pipeline did not curate directions.

- 2-oxoglutarate + L-phenylalanine <-> keto-phenylpyruvate + L-glutamate in the intracellular. L-Phenylalanine:2-oxoglutarate aminotransferase (EC 2.6.1.1, 2.6.1.24, 2.6.1.42, 2.6.1.5, 2.6.1.57, 2.6.1.58, 2.6.1.60, 2.6.1.7, 2.6.1.9), encoded by hisC or HVO_RS09360 or HVO_RS12410.
- H2O + NAD(+) + L-phenylalanine <-> H(+) + NADH(2-) + NH4(+) + keto-phenylpyruvate in the intracellular. L-phenylalanine:NAD+ oxidoreductase (deaminating) (EC 1.4.1.20, 1.4.1.9), encoded by HVO_RS09360 or hisC or HVO_RS12410.
- H(+) + NADH(2-) + 3-oxoadipyl-CoA(5-) <-> 3-hydroxyadipyl-CoA + NAD(+) in the intracellular. (S)-3-hydroxyacyl-CoA:NAD+ oxidoreductase (EC 1.1.1.157, 1.1.1.35), encoded by HVO_RS11670 or HVO_RS04185 or MetaCyc_GCOK_3117_MONOMER or MetaCyc_GCOK_3546_MONOMER or MetaCyc_GCOK_1448_MONOMER or MetaCyc_GCOK_2820_MONOMER.
- H(+) + NADH(2-) + phenylacetaldehyde <-> 2-phenylethanol + NAD(+) in the intracellular. Phenylethylalcohol:NAD+ oxidoreductase (EC 1.1.1.1, 1.1.1.90), encoded by MetaCyc_GCOK_3728_MONOMER or MetaCyc_GCOK_889_MONOMER or MetaCyc_GCOK_2626_MONOMER or MetaCyc_GCOK_2431_MONOMER or MetaCyc_GCOK_2470_MONOMER.
- H(+) + NADH(2-) + acetyl-CoA(4-) <-> CoA + acetaldehyde + NAD(+) in the intracellular. acetaldehyde:NAD+ oxidoreductase (CoA-acetylating) (EC 1.2.1.10), encoded by MetaCyc_GCOK_3757_MONOMER or MetaCyc_GCOK_4026_MONOMER or MetaCyc_GCOK_3534_MONOMER.
- H2O + dioxygen + L-phenylalanine <-> NH4(+) + keto-phenylpyruvate + hydrogen peroxide in the intracellular. L-Phenylalanine:oxygen oxidoreductase (deaminating) (EC 1.4.3.2), encoded by HVO_RS09360 or hisC or HVO_RS12410.
- pyruvate + L-phenylalanine <-> keto-phenylpyruvate + L-alanine zwitterion in the intracellular. L-phenylalanine:pyruvate aminotransferase (EC 2.6.1.58), encoded by HVO_RS09360 or hisC or HVO_RS12410.
- H2O + 2-(1,2-epoxy-1,2-dihydrophenyl)acetyl-CoA + NADP(+) <-> H(+) + dioxygen + phenylacetyl-CoA(4-) + NADPH in the intracellular. phenylacetyl-CoA:oxygen oxidoreductase (1,2-epoxidizing) (EC 1.14.13.149), encoded by paaA or paaB or paaC.
- dioxygen + L-phenylalanine <-> CO(2) + 2-phenylacetamide in the intracellular. L-Phenylalanine:oxygen 2-oxidoreductase (decarboxylating) (EC 1.11.1.21, 1.11.1.7), encoded by katG.
- diphosphate(3-) + AMP + phenylacetyl-CoA(4-) <-> CoA + ATP + phenylacetate in the intracellular. Phenylacetate:CoA ligase (EC 6.2.1.-, 6.2.1.30), encoded by paaK.
- H2O + phenylacetyl-CoA(4-) <-> H(+) + CoA + phenylacetate in the intracellular. R09840 (EC 3.1.2.-), encoded by HVO_RS04165.
- CoA + 3-oxoadipyl-CoA(5-) <-> acetyl-CoA(4-) + succinyl-CoA(5-) in the intracellular. Succinyl-CoA:acetyl-CoA C-acyltransferase (EC 2.3.1.-, 2.3.1.16, 2.3.1.174), encoded by HVO_RS13875.
- H(+) + S-adenosyl-L-homocysteine + feruloyl-CoA <-> S-adenosyl-L-methionine + caffeoyl-CoA in the intracellular. S-Adenosyl-L-methionine:caffeoyl-CoA 3-O-methyltransferase (EC 2.1.1.104), encoded by MetaCyc_GCOK_1385_MONOMER.

Genes: paaK, hisC, HVO_RS09360, HVO_RS12410, katG, paaA, paaB, paaC, HVO_RS11670, HVO_RS04185, MetaCyc_GCOK_3117_MONOMER, MetaCyc_GCOK_3546_MONOMER, MetaCyc_GCOK_1448_MONOMER, MetaCyc_GCOK_2820_MONOMER, HVO_RS04165, HVO_RS13875, MetaCyc_GCOK_1385_MONOMER, MetaCyc_GCOK_3728_MONOMER, MetaCyc_GCOK_889_MONOMER, MetaCyc_GCOK_2626_MONOMER, MetaCyc_GCOK_2431_MONOMER, MetaCyc_GCOK_2470_MONOMER, MetaCyc_GCOK_3757_MONOMER, MetaCyc_GCOK_4026_MONOMER, MetaCyc_GCOK_3534_MONOMER

Subsystem: Phenylalanine metabolism